JCP8151B.KEGGprot (emmamglass/reconstructor): Ubiquinone and other terpenoid-quinone biosynthesis
Organism: an organism or community that the file does not name
7 reactions and 4 genes.
The model file names no subsystems; reactions are grouped by the subsystem or pathway that their identifiers have in BiGG, VMH, KEGG or MetaCyc, so a group may be only a fragment of its pathway.
Identifiers like gvg:HMPREF0421_20325 are KEGG genes, often of other species, which seem to stand in for this genome's matching genes.

1. Tyrosine Transaminase (rxn37937_c), EC 2.6.1.1, 2.6.1.5, 2.6.1.57
   L-Tyrosine + 2-Oxoglutarate <-> L-Glutamate + p-hydroxyphenylpyruvate  (cytosol)
   Genes: gvg:HMPREF0421_20325 or gvh:HMPREF9231_0222

2. R08774 (rxn15783_c), EC 2.1.1.201
   2-Polyprenyl-6-methoxy-1,4-benzoquinone + S-Adenosyl-L-methionine <-> 2-Polyprenyl-3-methyl-6-methoxy-1,4-benzoquinone + S-Adenosyl-homocysteine + H+  (cytosol)
   Genes: limn:HKT17_03515

3. S-Adenosyl-L-Methione:Demethylmenaquinone Methyltransferase (rxn06831_c), EC 2.1.1.163
   2dmmq7 + S-Adenosyl-L-methionine <-> mql7 + S-Adenosyl-homocysteine + H+  (cytosol)
   Genes: limn:HKT17_03515

4. S-adenosyl-L-methione:demethylmenaquinol methyltransferase (rxn16584_c), EC 2.1.1.163
   Demethylmenaquinol + S-Adenosyl-L-methionine <-> Menaquinol + S-Adenosyl-homocysteine + H+  (cytosol)
   Genes: limn:HKT17_03515

5. rxn03397_c, EC 2.1.1.201
   2-Octaprenyl-6-methoxy-1,4-benzoquinone + S-Adenosyl-L-methionine -> 2-Octaprenyl-3-methyl-6-methoxy-1,4-benzoquinone + S-Adenosyl-homocysteine + H+  (cytosol)
   Genes: limn:HKT17_03515

6. rxn04673 (rxn04673_c), EC 2.5.1.-
   1-4-Dihydroxy-2-naphthoate + Phytyl diphosphate -> Demethylphylloquinone + CO2 + PPi + 2 H+  (cytosol)
   Genes: gvh:HMPREF9231_0993

7. rxn04674 (rxn04674_c), EC 2.1.1.163
   Demethylphylloquinone + S-Adenosyl-L-methionine -> Vitamin K1 + S-Adenosyl-homocysteine + H+  (cytosol)
   Genes: limn:HKT17_03515